One subsystem of AGORA2 Cutibacterium acnes HL074PA1, a genome-scale metabolic model of Cutibacterium acnes HL074PA1, version 2.01: 5 reactions and 9 genes.

1. Alanyl Aminopeptidase (Cys-Gly), EC 3.4.11.1, 3.4.11.2, 3.4.11.23, 3.4.13.-, 3.4.13.18
   L-cysteinylglycine + Water => L-cysteine + Glycine  (cytosol)
   Genes: (HMPREF9574_RS09150 or HMPREF9574_RS01650) or HMPREF9574_RS01495 or (HMPREF9574_RS02980 or HMPREF9574_RS02975) or (HMPREF9574_RS02975 or HMPREF9574_RS02980) or WP_002515519.1

2. Gamma-Glutamylcysteine Synthetase, EC 6.3.2.2
   ATP + L-cysteine + L-glutamate => ADP + gamma-L-Glutamyl-L-cysteine + proton + hydrogenphosphate  (cytosol)

3. Glutathione Synthetase, EC 6.3.2.3
   ATP + gamma-L-Glutamyl-L-cysteine + Glycine => ADP + Reduced glutathione + proton + hydrogenphosphate  (cytosol)

4. Gamma-glutamyltransferase, EC 2.3.2.2
   L-cysteinylglycine + L-glutamate => Reduced glutathione + Water  (cytosol)

5. trypanothione:hydroperoxide oxidoreductase
   N1,N8-Bis(glutathionyl)spermidine + Hydroperoxide <=> Water + ROH + Trypanothione disulfide  (cytosol)
   Genes: WP_002542563.1 or WP_002516758.1 or WP_002514430.1

Genes: HMPREF9574_RS09150, HMPREF9574_RS01650, HMPREF9574_RS01495, HMPREF9574_RS02980, HMPREF9574_RS02975, WP_002515519.1, WP_002542563.1, WP_002516758.1, WP_002514430.1

Subsystem: Glutathione metabolism